One subsystem of AGORA2 Staphylococcus aureus M1466, a genome-scale metabolic model of Staphylococcus aureus M1466, version 2.01: 4 reactions and 3 genes.

1. Aminobutyraldehyde Dehydrogenase, EC 1.2.1.-, 1.2.1.19, 1.2.1.3
   4-Aminobutanal + H2O + NAD+ => 4-Aminobutanoate + 2 H+ + NADH  (cytosol)
   Genes: I896_RS06245 or I896_RS07130

2. 4-Aminobutyraldehyde:nad[c]+ oxidoreductase, EC 1.2.1.3
   4-Aminobutanal + H2O + NADP+ <=> 4-Aminobutanoate + 2 H+ + NADPH  (cytosol)
   Genes: I896_RS06245 or I896_RS07130

3. Aspartate 1-Decarboxylase, EC 4.1.1.11, 4.1.1.15
   L-aspartate + H+ => beta-alanine + CO2  (cytosol)
   Genes: 1303787.3.2631.peg

4. Beta-Aminopropion Aldehyde:NAD+ Oxidoreductase
   beta-Aminopropion aldehyde + H2O + NAD+ => beta-alanine + 2 H+ + NADH  (cytosol)
   Genes: I896_RS06245 or I896_RS07130

Genes: I896_RS06245, I896_RS07130, 1303787.3.2631.peg

Subsystem: Beta-alanine metabolism